One carbon pool by folate in Methanoregula boonei (strain 6A8)
Subsystem of Path2Models BMID000000141248, a genome-scale metabolic model of Methanoregula boonei (strain 6A8). It holds 17 reactions and 13 genes.
The model assigns no subsystems; reactions are grouped by the KEGG pathway of their KEGG reaction, so a group may be only a fragment of its pathway. Arrows are two-way because the pipeline did not curate directions.

1. 5,10-Methylenetetrahydrofolate:dUMP C-methyltransferase (MNXR5095_i), EC 2.1.1.45
   (6R)-5,10-methylenetetrahydrofolate + dUMP ⇌ dTMP + dihydrofolate(2-)  (intracellular)
   Genes: MBOO_RS02710 or MetaCyc_GH2T_532_MONOMER
   KEGG R02101

2. 5,10-Methylenetetrahydrofolate:glycine hydroxymethyltransferase (MNXR2619_i), EC 2.1.2.1
   (6R)-5,10-methylenetetrahydrofolate + H2O + glycine ⇌ L-serine + (6S)-5,6,7,8-tetrahydrofolate  (intracellular)
   Genes: glyA or MetaCyc_GH2T_2237_MONOMER
   KEGG R00945

3. 10-Formyltetrahydrofolate:5'-phosphoribosylglycinamide formyltransferase (MNXR2551_i), EC 2.1.2.2
   H(+) + N(2)-formyl-N(1)-(5-phospho-D-ribosyl)glycinamide(2-) + (6S)-5,6,7,8-tetrahydrofolate ⇌ 10-formyltetrahydrofolate(2-) + N(1)-(5-phospho-D-ribosyl)glycinamide(1-)  (intracellular)
   Genes: purN or purH or MetaCyc_GH2T_1926_MONOMER
   KEGG R04325

4. 10-Formyltetrahydrofolate:5'-phosphoribosyl-5-amino-4-imidazolecarboxamide formyltransferase (MNXR588_i), EC 2.1.2.3
   10-formyltetrahydrofolate(2-) + 5-amino-1-(5-phospho-D-ribosyl)imidazole-4-carboxamide(2-) ⇌ 5-formamido-1-(5-phospho-D-ribosyl)imidazole-4-carboxamide(2-) + (6S)-5,6,7,8-tetrahydrofolate  (intracellular)
   Genes: purH or purN or MetaCyc_GH2T_1226_MONOMER
   KEGG R04560

5. R04326 (MNXR15637_i), EC 2.1.2.2
   H2O + N(1)-(5-phospho-D-ribosyl)glycinamide(1-) + (6R)-5,10-methenyltetrahydrofolate ⇌ 2 H(+) + N(2)-formyl-N(1)-(5-phospho-D-ribosyl)glycinamide(2-) + (6S)-5,6,7,8-tetrahydrofolate  (intracellular)
   Genes: purN
   KEGG R04326

6. 5-Methyltetrahydrofolate:L-homocysteine S-methyltransferase (MNXR3495_i), EC 2.1.1.13, 2.1.1.14
   L-methionine zwitterion + (6S)-5,6,7,8-tetrahydrofolate ⇌ homocysteine zwitterion + 5-methyltetrahydrofolate(2-)  (intracellular)
   Genes: MBOO_RS00535 or MetaCyc_GH2T_105_MONOMER
   KEGG R00946

7. Trimethylsulfonium:tetrahydrofolate N-methyltransferase (MNXR15078_i), EC 2.1.1.19
   H(+) + 5-methyltetrahydrofolate(2-) + dimethyl sulfide ⇌ trimethylsulfonium + (6S)-5,6,7,8-tetrahydrofolate  (intracellular)
   KEGG R02573

8. 5,10-Methylenetetrahydrofolate:D-alanine 2-hydroxymethyltransferase (MNXR14750_i), EC 2.1.2.7
   D-alanine zwitterion + (6R)-5,10-methylenetetrahydrofolate + H2O ⇌ 2-methylserine zwitterion + (6S)-5,6,7,8-tetrahydrofolate  (intracellular)
   Genes: glyA
   KEGG R01225

9. S-aminomethyldihydrolipoylprotein:(6S)-tetrahydrofolate aminomethyltransferase (ammonia-forming) (MNXR55550_i), EC 2.1.2.10
   NH4(+) + dihydrolipoylprotein + (6R)-5,10-methylenetetrahydrofolate ⇌ (6S)-5,6,7,8-tetrahydrofolate + S(8)-aminomethyldihydrolipoylprotein  (intracellular)
   Genes: glyA
   KEGG R04125

10. Formate:tetrahydrofolate ligase (ADP-forming) (MNXR2319_i), EC 3.5.4.9, 6.3.4.3
   ATP + formate + (6S)-5,6,7,8-tetrahydrofolate ⇌ 10-formyltetrahydrofolate(2-) + ADP + phosphate  (intracellular)
   Genes: purH or purN or MetaCyc_GH2T_2238_MONOMER
   KEGG R00943

11. 5,10-Methenyltetrahydrofolate 5-hydrolase (decyclizing) (MNXR3641_i), EC 3.5.4.9, 6.3.4.3
   H2O + (6R)-5,10-methenyltetrahydrofolate ⇌ H(+) + 10-formyltetrahydrofolate(2-)  (intracellular)
   Genes: folD or MetaCyc_GH2T_2238_MONOMER
   KEGG R01655

12. 10-Formyltetrahydrofolate amidohydrolase (MNXR2317_i), EC 3.5.1.10
   H2O + 10-formyltetrahydrofolate(2-) ⇌ H(+) + formate + (6S)-5,6,7,8-tetrahydrofolate  (intracellular)
   KEGG R00944

13. 5-methyltetrahydrofolate:NAD+ oxidoreductase (MNXR3644_i), EC 1.5.1.20
   H(+) + NADH(2-) + (6R)-5,10-methylenetetrahydrofolate ⇌ 5-methyltetrahydrofolate(2-) + NAD(+)  (intracellular)
   KEGG R07168

14. 5-methyltetrahydrofolate:ferredoxin oxidoreductase (MNXR8683_i), EC 1.5.7.1
   2 H(+) + 2 reduced ferredoxin + (6R)-5,10-methylenetetrahydrofolate ⇌ 2 oxidized ferredoxin + 5-methyltetrahydrofolate(2-)  (intracellular)
   KEGG R01217

15. 5,10-methylenetetrahydrofolate:NAD+ oxidoreductase (MNXR3643_i), EC 1.5.1.15, 1.5.1.5
   (6R)-5,10-methylenetetrahydrofolate + NAD(+) ⇌ NADH(2-) + (6R)-5,10-methenyltetrahydrofolate  (intracellular)
   Genes: folD or MetaCyc_GH2T_2238_MONOMER
   KEGG R01218

16. 5,10-methylenetetrahydrofolate:NADP+ oxidoreductase (MNXR3642_i), EC 1.5.1.5
   (6R)-5,10-methylenetetrahydrofolate + NADP(+) ⇌ (6R)-5,10-methenyltetrahydrofolate + NADPH  (intracellular)
   Genes: folD or MetaCyc_GH2T_2238_MONOMER
   KEGG R01220

17. 5-Formyltetrahydrofolate cyclo-ligase (ADP-forming) (MNXR55443_i), EC 6.3.3.2
   H(+) + ATP + 5-Formyltetrahydrofolate ⇌ H(+) + (6R)-5,10-methenyltetrahydrofolate + ADP + phosphate  (intracellular)
   Genes: MBOO_RS05195
   KEGG R02301